One subsystem of 2576376.3 (emmamglass/PATHGENN), a genome-scale metabolic model of Streptococcus sp. 1643: 8 reactions and 2 genes.
The model file names no subsystems; reactions are grouped by the subsystem or pathway that their identifiers have in BiGG, VMH, KEGG or MetaCyc, so a group may be only a fragment of its pathway.
Gene identifiers with a prefix, such as dex:HWD60_13890, appear to be sequence matches in KEGG and can belong to other species.

- (S)-Hydroxyoctanoyl-CoA ⇌ (2E)-Octenoyl-CoA + H2O in the cytosol. Enoyl-Coa Hydratase (C8:0) (EC 4.2.1.17, 4.2.1.74), encoded by dex:HWD60_13890.
- (S)-Hydroxyhexanoyl-CoA ⇌ (2E)-Hexenoyl-CoA + H2O in the cytosol. Enoyl-Coa Hydratase (C6:0) (EC 4.2.1.-, 4.2.1.17, 4.2.1.74), encoded by dex:HWD60_13890.
- (S)-3-Hydroxytetradecanoyl-CoA ⇌ (2E)-Tetradecenoyl-CoA + H2O in the cytosol. Enoyl-Coa Hydratase (C14:0) (EC 4.2.1.17, 4.2.1.74), encoded by dex:HWD60_13890.
- (S)-3-Hydroxydodecanoyl-CoA ⇌ (2E)-Dodecenoyl-CoA + H2O in the cytosol. Enoyl-Coa Hydratase (C12:0) (EC 4.2.1.17, 4.2.1.74), encoded by dex:HWD60_13890.
- (S)-Hydroxydecanoyl-CoA ⇌ (2E)-Decenoyl-CoA + H2O in the cytosol. Enoyl-Coa Hydratase (C10:0) (EC 4.2.1.17, 4.2.1.74), encoded by dex:HWD60_13890.
- (S)-3-Hydroxyacyl-CoA ⇌ trans-2-Enoyl-CoA + H2O in the cytosol. (3S)-3-Hydroxyacyl-CoA hydro-lyase (EC 4.2.1.-, 4.2.1.134, 4.2.1.17), encoded by dex:HWD60_13890.
- (S)-3-Hydroxyhexadecanoyl-CoA ⇌ (2E)-Hexadecenoyl-CoA + H2O in the cytosol. Enoyl-Coa Hydratase (C16:0) (EC 4.2.1.17, 4.2.1.74), encoded by dex:HWD60_13890.
- Butyryl-CoA + Acetyl-CoA ⇌ 3-Oxohexanoyl-CoA + CoA in the cytosol. Acetyl-Coa C-Acyltransferase, Putative / 3-Ketoacyl-Coa Thiolase, Putative (EC 2.3.1.16, 2.3.1.9), encoded by sor:SOR_1947.

Genes: dex:HWD60_13890, sor:SOR_1947

Subsystem: Fatty acid elongation